Glycine and Serine Metabolism in Lactobacillus pobuzihii E100301 KCTC 13174
Subsystem of EMBL GEMs Lactobacillus pobuzihii E100301 KCTC 13174, a genome-scale metabolic model of Lactobacillus pobuzihii E100301 KCTC 13174. It holds 4 reactions and 3 genes.
The model file names no subsystems; reactions are grouped by the subsystem or pathway that their identifiers have in BiGG, VMH, KEGG or MetaCyc, so a group may be only a fragment of its pathway.

- ATP + (R)-Glycerate -> D-Glycerate 2-phosphate + ADP + H+ in the cytosol. Glycerate kinase (EC 2.7.1.31), encoded by WP_026142825.1.
- H2O + O-Phospho-L-serine -> Phosphate + L-Serine in the cytosol. Phosphoserine phosphatase (L-serine) (EC 3.1.3.3), encoded by WP_017867479.1.
- L-Serine + 5,6,7,8-Tetrahydrofolate <-> Glycine + H2O + 5,10-Methylenetetrahydrofolate in the cytosol. Glycine hydroxymethyltransferase, reversible (EC 2.1.2.1), encoded by WP_017868076.1.
- Acetyl-CoA + Glycine <-> L-2-Amino-3-oxobutanoate + CoA in the cytosol. Glycine C-acetyltransferase (EC 2.3.1.37), no gene assigned.